SRR9219823.asm1 (Gibbons-Lab/2021_microbiome_course_data): Butanoate metabolism
Organism: an organism or community that the file does not name
17 reactions and 26 genes.
The model file names no subsystems; reactions are grouped by the subsystem or pathway that their identifiers have in BiGG, VMH, KEGG or MetaCyc, so a group may be only a fragment of its pathway.

1. Alcohol dehydrogenase (butanol) NADP depnedent (ALCD4y), EC 1.1.1.-, 1.1.1.1, 1.1.1.188, 1.1.1.2, 1.1.1.21
   Butanol + NADP+ -> Butanal + H+ + NADPH  (cytosol)
   Genes: k141_117_35

2. Butanol synthase (BTS), EC 1.1.1.-
   Butanal + H+ + NADH <-> 1-Butanol + NAD+  (cytosol)
   Genes: k141_116_119 or k141_117_35 or k141_39_102 or k141_41_22 or k141_43_29 or k141_76_125 or k141_94_106

3. Butanol synthase (NADPH) (BTS_nadph), EC 1.1.1.-, 1.1.1.1, 1.1.1.188, 1.1.1.2, 1.1.1.21
   Butanal + H+ + NADPH -> 1-Butanol + NADP+  (cytosol)
   Genes: k141_117_35 or k141_40_54

4. 3-HYDROXYBUTYRATE-DEHYDROGENASE-RXN (BDH), EC 1.1.1.30
   (R)-3-Hydroxybutanoate + NAD+ <-> Acetoacetate + H+ + NADH  (cytosol)
   Genes: k141_104_70 or k141_41_79 or k141_47_149

5. BNOCA
   Butanoyl-CoA + H+ + NADPH -> Butanal + CoA + NADP+  (cytosol)
   Genes: k141_117_35

6. Butyryl-coA reductase (NADH) (BTCOARx), EC 1.2.1.10, 1.2.1.57, 1.2.1.87
   Butanoyl-CoA + H+ + NADH -> Butanal + CoA + NAD+  (cytosol)
   Genes: k141_117_35

7. R R  butanediol dehydrogenase (BTDD_RR), EC 1.1.1.4
   R R 2 3 Butanediol + NAD+ <-> R Acetoin + H+ + NADH  (cytosol)
   Genes: k141_158_126 or k141_62_23 or k141_76_189 or k141_94_67

8. Acetoin dehydrogenase (ACTD), EC 1.1.1.303
   R Acetoin + NAD+ -> Diacetyl + H+ + NADH  (cytosol)
   Genes: k141_104_70 or k141_94_106

9. ACTD_1
   Diacetyl + NADH + H+ -> R Acetoin + NAD+  (cytosol)
   Genes: k141_135_43

10. Acetoin dehydrogenase (ACTDa)
   R Acetoin + NADP+ -> Diacetyl + H+ + NADPH  (cytosol)
   Genes: k141_104_70 or k141_94_106

11. SAOR
   Diacetyl + NADH + H+ -> S-acetoin + NAD+  (cytosol)
   Genes: k141_135_43

12. AAAN
   Acetaldehyde + Acetyl-CoA + H+ + NADH <-> S-acetoin + CoA + NAD+  (cytosol)
   Genes: k141_53_6

13. 3-Hydroxybutanoyl-CoA:NADP+ oxidoreductase (HBCO_nadp), EC 1.1.1.157, 1.1.1.35
   Acetoacetyl-CoA + H+ + NADPH <-> (S)-3-Hydroxybutanoyl-CoA + NADP+  (cytosol)
   Genes: k141_4_9

14. HCO3 equilibration reaction (HCO3E), EC 4.2.1.1
   CO2 + H2O <-> H+ + Bicarbonate  (cytosol)
   Genes: k141_117_67 or k141_47_15 or k141_82_89 (can also be spontaneous)

15. HMGL_2
   Hydroxymethylglutaryl CoA -> Acetoacetate + Acetyl-CoA  (cytosol)
   Genes: k141_145_13 or k141_4_7 or k141_4_8 or k141_86_80

16. Phosphate butyryltransferase (PBUTT), EC 2.3.1.19
   Butanoyl-CoA + Phosphate <-> Butanoyl phosphate + CoA  (cytosol)
   Genes: k141_59_21

17. VACOAI_2
   4 H+ + Vinylacetyl-CoA <-> Crotonyl-CoA  (cytosol)